A3R04 (sirno/niche_expansion_data): Alternate Carbon Metabolism
Organism: an organism or community that the file does not name
103 reactions and 97 genes.
The model file names no subsystems; reactions are grouped by the subsystem or pathway that their identifiers have in BiGG, VMH, KEGG or MetaCyc, so a group may be only a fragment of its pathway.

1. 2hh24dd hydratase
   H2O + 2-Hydroxyhepta-2-4-dienedioate → 2,4-Dihydroxyhept-2-enedioate  (cytosol)

2. 2,4-dihydroxyhept-2-ene-1,7-dioic acid aldolase, EC 4.1.2.52
   2,4-Dihydroxyhept-2-enedioate → Pyruvate + Succinic semialdehyde  (cytosol)
   Genes: SEED_fig_6666666_289163_peg_2211

3. 2-dehydro-3-deoxy-6-phosphogalactonate aldolase, EC 4.1.2.55
   2-Dehydro-3-deoxy-D-galactonate 6-phosphate ⇌ Glyceraldehyde 3-phosphate + Pyruvate  (cytosol)
   Genes: SEED_fig_6666666_289163_peg_3458

4. Tagatose-bisphosphate aldolase, EC 4.1.2.40
   D-Tagatose 1,6-biphosphate ⇌ Dihydroxyacetone phosphate + Glyceraldehyde 3-phosphate  (cytosol)

5. Alkaline phosphatase, EC 3.1.3.2
   Dihydroxyacetone phosphate + H2O → Dihydroxyacetone + Phosphate  (cytosol)
   Genes: SEED_fig_6666666_289163_peg_1371 or SEED_fig_6666666_289163_peg_3023

6. Dihydroxyacetone phosphotransferase, EC 2.7.1.121
   Dihydroxyacetone + Phosphoenolpyruvate → Dihydroxyacetone phosphate + Pyruvate  (cytosol)
   Genes: SEED_fig_6666666_289163_peg_3491

7. Glycerol-3-phosphate dehydrogenase (NADP), EC 1.1.1.94
   Glycerol 3-phosphate + NADP+ ⇌ Dihydroxyacetone phosphate + H+ + NADPH  (cytosol)
   Genes: SEED_fig_6666666_289163_peg_2350

8. Methylisocitrate lyase, EC 4.1.3.30
   Methylisocitrate ⇌ Pyruvate + Succinate  (cytosol)
   Genes: SEED_fig_6666666_289163_peg_2673 or SEED_fig_6666666_289163_peg_3537

9. 3-oxoacid CoA-transferase (Succinyl-CoA: 3-methylbutanoate)
   Succinyl-CoA + 3-Methylbutanoic acid ⇌ Succinate + Isovaleryl-CoA  (cytosol)

10. 4-methyl-2-oxopentaoate dehydrogenase (ferredoxin)
   4-Methyl-2-oxopentanoate + CoA + Ferredoxin (oxidized form 4:2) ⇌ CO2 + H+ + Isovaleryl-CoA + Ferredoxin (reduced form 4:2)  (cytosol)

11. 3-methyl-2-oxobutanoate dehydrogenase (ferredoxin)
   3-Methyl-2-oxobutanoate + CoA + Ferredoxin (oxidized form 4:2) ⇌ CO2 + H+ + Isobutyryl-CoA + Ferredoxin (reduced form 4:2)  (cytosol)

12. 3-methyl-2-oxopentanoate dehydrogenase (ferredoxin)
   (S)-3-Methyl-2-oxopentanoate + CoA + Ferredoxin (oxidized form 4:2) ⇌ CO2 + H+ + 2-Methylbutanoyl-CoA + Ferredoxin (reduced form 4:2)  (cytosol)

13. Arabinose-5-phosphate isomerase, EC 5.3.1.13
   D-Ribulose 5-phosphate ⇌ D-Arabinose 5-phosphate  (cytosol)
   Genes: SEED_fig_6666666_289163_peg_3278

14. Alpha-amylase (periplasm)
   1,4-alpha-D-glucan → Maltohexaose  (periplasm)
   Genes: SEED_fig_6666666_289163_peg_1017

15. N-acetylmuramate 6-phosphate hydrolase, EC 4.2.1.126
   N-acetylmuramate 6-phosphate + H2O → N-Acetyl-D-glucosamine 6-phosphate + D-Lactate  (cytosol)
   Genes: SEED_fig_6666666_289163_peg_4048

16. N-acetylglucosamine-6-phosphate deacetylase, EC 3.5.1.25
   N-Acetyl-D-glucosamine 6-phosphate + H2O → Acetate + D-Glucosamine 6-phosphate  (cytosol)
   Genes: SEED_fig_6666666_289163_peg_3806 or SEED_fig_6666666_289163_peg_519

17. Adenosine hydrolase, EC 3.2.2.8
   Adenosine + H2O → Adenine + D-Ribose  (cytosol)
   Genes: SEED_fig_6666666_289163_peg_2799

18. Ribokinase, EC 2.7.1.15
   ATP + D-Ribose → ADP + H+ + Alpha-D-Ribose 5-phosphate  (cytosol)
   Genes: SEED_fig_6666666_289163_peg_2800

19. Alcohol dehydrogenase (glycerol), EC 1.1.1.72
   D-Glyceraldehyde + H+ + NADH ⇌ Glycerol + NAD+  (cytosol)
   Genes: SEED_fig_6666666_289163_peg_1328 or SEED_fig_6666666_289163_peg_197 or SEED_fig_6666666_289163_peg_2052

20. Glycerol kinase, EC 2.7.1.30
   ATP + Glycerol → ADP + Glycerol 3-phosphate + H+  (cytosol)
   Genes: SEED_fig_6666666_289163_peg_2120

21. Aldehyde dehydrogenase (phenylacetaldehyde, NAD), EC 1.2.1.5
   H2O + NAD+ + Phenylacetaldehyde ⇌ 2 H+ + NADH + Phenylacetic acid  (cytosol)

22. Phenylacetate-CoA ligase, EC 6.2.1.30
   ATP + CoA + Phenylacetic acid → AMP + Phenylacetyl-CoA + Diphosphate  (cytosol)
   Genes: SEED_fig_6666666_289163_peg_3544

23. Ring 1,2-phenylacetyl-CoA epoxidase (NADPH)
   H+ + NADPH + O2 + Phenylacetyl-CoA → H2O + NADP+ + Ring 1,2-epoxyphenylacetyl-CoA  (cytosol)

24. Ring 1,2-epoxyphenylacetyl-CoA isomerase (oxepin-CoA forming)
   Ring 1,2-epoxyphenylacetyl-CoA ⇌ 2-oxepin-2(3H)-ylideneacetyl-CoA  (cytosol)
   Genes: SEED_fig_6666666_289163_peg_809

25. Oxepin-CoA hydrolase/ 3-oxo-5,6-dehydrosuberyl-CoA semialdehyde dehydrogenase (NADP+)
   2-oxepin-2(3H)-ylideneacetyl-CoA + 2 H2O + NADP+ → 3-oxo-5,6-dehydrosuberyl-CoA + 2 H+ + NADPH  (cytosol)

26. 3-oxo-5,6-dehydrosuberyl-CoA thiolase, EC 2.3.1.223
   3-oxo-5,6-dehydrosuberyl-CoA + CoA → 2,3-dehydroadipyl-CoA + Acetyl-CoA  (cytosol)
   Genes: SEED_fig_6666666_289163_peg_809

27. 2,3-dehydroadipyl-CoA hydratase, EC 4.2.1.17
   2,3-dehydroadipyl-CoA + H2O ⇌ (3S)-3-Hydroxyadipyl-CoA  (cytosol)
   Genes: SEED_fig_6666666_289163_peg_2709 or SEED_fig_6666666_289163_peg_3519 or SEED_fig_6666666_289163_peg_420

28. 3-hydroxyadipyl-CoA dehydrogenase (NAD+), EC 1.1.1.35
   (3S)-3-Hydroxyadipyl-CoA + NAD+ ⇌ H+ + NADH + 3-Oxoadipyl-CoA  (cytosol)

29. Acetyl-CoA:butyrate-CoA transferase, EC 2.8.3.8
   Acetyl-CoA + Butyrate (n-C4:0) → Acetate + Butanoyl-CoA  (cytosol)
   Genes: SEED_fig_6666666_289163_peg_984

30. Fatty acid oxidation (Butanoyl-CoA )
   Butanoyl-CoA + FAD + H2O + NAD+ → Acetoacetyl-CoA + FADH2 + H+ + NADH  (cytosol)
   Genes: SEED_fig_6666666_289163_peg_3519 and SEED_fig_6666666_289163_peg_828

31. Acetyl-CoA:hexanoate-CoA transferase, EC 2.8.3.8
   Acetyl-CoA + Hexanoate (n-C6:0) → Acetate + Hexanoyl-CoA (n-C6:0CoA)  (cytosol)
   Genes: SEED_fig_6666666_289163_peg_984

32. Aldehyde dehydrogenase (propanal, NADP)
   H2O + NADP+ + Propanal → 2 H+ + NADPH + Propionate (n-C3:0)  (cytosol)
   Genes: SEED_fig_6666666_289163_peg_2579

33. Acetate-CoA ligase (ADP-forming), EC 6.2.1.13
   ATP + CoA + Propionate (n-C3:0) → ADP + Phosphate + Propanoyl-CoA  (cytosol)
   Genes: SEED_fig_6666666_289163_peg_4096

34. 2-methylcitrate synthase, EC 2.3.3.5
   H2O + Oxaloacetate + Propanoyl-CoA → 2-Methylcitrate + CoA + H+  (cytosol)
   Genes: SEED_fig_6666666_289163_peg_2672

35. 2-methylcitrate dehydratase, EC 4.2.1.79
   2-Methylcitrate → Cis-2-Methylaconitate + H2O  (cytosol)

36. 2-methylisocitrate dehydratase, EC 4.2.1.99
   Cis-2-Methylaconitate + H2O ⇌ Methylisocitrate  (cytosol)
   Genes: SEED_fig_6666666_289163_peg_2253 or SEED_fig_6666666_289163_peg_2671 or SEED_fig_6666666_289163_peg_3326

37. Aldehyde dehydrogenase (butanal, NAD)
   Butanal + H2O + NAD+ → Butyrate (n-C4:0) + 2 H+ + NADH  (cytosol)
   Genes: SEED_fig_6666666_289163_peg_3453

38. Allantoate amidohydrolase, EC 3.5.3.9
   Allantoate + 2 H+ + 2 H2O → CO2 + 2 Ammonium + (-)-Ureidoglycolate  (cytosol)
   Genes: SEED_fig_6666666_289163_peg_672

39. Altronate hydrolase, EC 4.2.1.7
   D-Altronate → 2-Dehydro-3-deoxy-D-gluconate + H2O  (cytosol)
   Genes: SEED_fig_6666666_289163_peg_3763

40. 2-dehydro-3-deoxygluconokinase, EC 2.7.1.45
   2-Dehydro-3-deoxy-D-gluconate + ATP → 2-Dehydro-3-deoxy-D-gluconate 6-phosphate + ADP + H+  (cytosol)
   Genes: SEED_fig_6666666_289163_peg_1934

41. L-fucose isomerase, EC 5.3.1.3
   D Arabinose ⇌ D-Ribulose  (cytosol)
   Genes: SEED_fig_6666666_289163_peg_62

42. L-arabinose isomerase, EC 5.3.1.4
   L-Arabinose ⇌ L-Ribulose  (cytosol)

43. L-ribulokinase (L-ribulose), EC 2.7.1.16
   ATP + L-Ribulose → ADP + H+ + L-Ribulose 5-phosphate  (cytosol)

44. L-ribulose-phosphate 4-epimerase, EC 5.1.3.4
   L-Ribulose 5-phosphate ⇌ D-Xylulose 5-phosphate  (cytosol)
   Genes: SEED_fig_6666666_289163_peg_3380

45. 3,5-cyclic-nucleotide phosphodiesterase
   H2O + Cyclic diguanosine monophosphate → H+ + 5-Phosphoguanylyl(3->5)guanosine  (cytosol)
   Genes: SEED_fig_6666666_289163_peg_1244 or SEED_fig_6666666_289163_peg_1478 or SEED_fig_6666666_289163_peg_1608 or SEED_fig_6666666_289163_peg_1725 or SEED_fig_6666666_289163_peg_2637 or SEED_fig_6666666_289163_peg_2889 or SEED_fig_6666666_289163_peg_423 or SEED_fig_6666666_289163_peg_455 or SEED_fig_6666666_289163_peg_610 or SEED_fig_6666666_289163_peg_649

46. Cytidine hydrolase, EC 3.2.2.8
   Cytidine + H2O → Cytosine + D-Ribose  (cytosol)
   Genes: SEED_fig_6666666_289163_peg_2799 or SEED_fig_6666666_289163_peg_711

47. Deoxyribokinase, EC 2.7.1.15
   ATP + Deoxyribose → 2-Deoxy-D-ribose 5-phosphate + ADP + H+  (cytosol)
   Genes: SEED_fig_6666666_289163_peg_2800

48. Deoxyribose-phosphate aldolase, EC 4.1.2.4
   2-Deoxy-D-ribose 5-phosphate → Acetaldehyde + Glyceraldehyde 3-phosphate  (cytosol)

49. Aldehyde dehydrogenase (acetaldehyde, NAD), EC 1.2.1.5
   Acetaldehyde + H2O + NAD+ → Acetate + 2 H+ + NADH  (cytosol)
   Genes: SEED_fig_6666666_289163_peg_2579 or SEED_fig_6666666_289163_peg_3453 or SEED_fig_6666666_289163_peg_4057

50. Aldehyde dehydrogenase (acetaldehyde, NADP), EC 1.2.1.5
   Acetaldehyde + H2O + NADP+ → Acetate + 2 H+ + NADPH  (cytosol)
   Genes: SEED_fig_6666666_289163_peg_2579

51. Fructose-1-phosphate kinase, EC 2.7.1.56
   ATP + D-Fructose 1-phosphate → ADP + D-Fructose 1,6-bisphosphate + H+  (cytosol)

52. Galactonate dehydratase, EC 4.2.1.6
   D-Galactonate → 2-Dehydro-3-deoxy-D-galactonate + H2O  (cytosol)
   Genes: SEED_fig_6666666_289163_peg_2467 or SEED_fig_6666666_289163_peg_3458 or SEED_fig_6666666_289163_peg_3680

53. 2-dehydro-3-deoxygalactonokinase, EC 2.7.1.58
   2-Dehydro-3-deoxy-D-galactonate + ATP → 2-Dehydro-3-deoxy-D-galactonate 6-phosphate + ADP + H+  (cytosol)
   Genes: SEED_fig_6666666_289163_peg_2553 or SEED_fig_6666666_289163_peg_3459

54. A-galactosidase (melibiose), EC 3.2.1.22
   H2O + Melibiose → D-Galactose + D-Glucose  (cytosol)
   Genes: SEED_fig_6666666_289163_peg_2115 or SEED_fig_6666666_289163_peg_2393

55. Galactokinase, EC 2.7.1.6
   ATP + D-Galactose ⇌ ADP + Alpha-D-Galactose 1-phosphate + H+  (cytosol)
   Genes: SEED_fig_6666666_289163_peg_2129

56. UDPglucose--hexose-1-phosphate uridylyltransferase, EC 2.7.7.12
   Alpha-D-Galactose 1-phosphate + UDPglucose ⇌ D-Glucose 1-phosphate + UDPgalactose  (cytosol)
   Genes: SEED_fig_6666666_289163_peg_2128

57. Maltodextrin phosphorylase (maltopentaose), EC 2.4.1.1
   Maltopentaose + Phosphate ⇌ D-Glucose 1-phosphate + Maltotetraose  (cytosol)
   Genes: SEED_fig_6666666_289163_peg_629

58. Maltodextrin phosphorylase (maltohexaose), EC 2.4.1.1
   Maltohexaose + Phosphate ⇌ D-Glucose 1-phosphate + Maltopentaose  (cytosol)
   Genes: SEED_fig_6666666_289163_peg_629

59. Maltodextrin phosphorylase (maltoheptaose), EC 2.4.1.1
   Maltoheptaose + Phosphate ⇌ D-Glucose 1-phosphate + Maltohexaose  (cytosol)
   Genes: SEED_fig_6666666_289163_peg_629

60. Phosphoglucomutase, EC 5.4.2.5
   D-Glucose 1-phosphate ⇌ D-Glucose 6-phosphate  (cytosol)
   Genes: SEED_fig_6666666_289163_peg_1996 or SEED_fig_6666666_289163_peg_2110 or SEED_fig_6666666_289163_peg_628

61. Amylomaltase (maltohexaose), EC 2.4.1.25
   Maltose + Maltohexaose → D-Glucose + Maltoheptaose  (cytosol)
   Genes: SEED_fig_6666666_289163_peg_1109

62. Xylose isomerase, EC 5.3.1.5
   D-Glucose ⇌ D-Fructose  (cytosol)
   Genes: SEED_fig_6666666_289163_peg_2229

63. Hexokinase (D-fructose:ATP), EC 2.7.1.4
   ATP + D-Fructose → ADP + D-Fructose 6-phosphate + H+  (cytosol)
   Genes: SEED_fig_6666666_289163_peg_3592

64. Mannose-6-phosphate isomerase, EC 5.3.1.8
   D-Mannose 6-phosphate ⇌ D-Fructose 6-phosphate  (cytosol)
   Genes: SEED_fig_6666666_289163_peg_195 or SEED_fig_6666666_289163_peg_3664

65. Maltodextrin glucosidase (maltoheptaose), EC 3.2.1.20
   H2O + Maltoheptaose → D-Glucose + Maltohexaose  (cytosol)
   Genes: SEED_fig_6666666_289163_peg_1422 or SEED_fig_6666666_289163_peg_2393

66. Maltodextrin glucosidase (maltohexaose), EC 3.2.1.20
   H2O + Maltohexaose → D-Glucose + Maltopentaose  (cytosol)
   Genes: SEED_fig_6666666_289163_peg_1422 or SEED_fig_6666666_289163_peg_2393

67. Amylomaltase (maltopentaose), EC 2.4.1.25
   Maltose + Maltopentaose → D-Glucose + Maltohexaose  (cytosol)
   Genes: SEED_fig_6666666_289163_peg_1109

68. Maltodextrin glucosidase (maltopentaose), EC 3.2.1.74
   H2O + Maltopentaose → D-Glucose + Maltotetraose  (cytosol)
   Genes: SEED_fig_6666666_289163_peg_1422 or SEED_fig_6666666_289163_peg_2393

69. Amylomaltase (maltotetraose), EC 2.4.1.25
   Maltose + Maltotetraose → D-Glucose + Maltopentaose  (cytosol)
   Genes: SEED_fig_6666666_289163_peg_1109

70. Maltodextrin glucosidase (maltotetraose)
   H2O + Maltotetraose → D-Glucose + Maltotriose  (cytosol)
   Genes: SEED_fig_6666666_289163_peg_1422 or SEED_fig_6666666_289163_peg_2393 or SEED_fig_6666666_289163_peg_3058

71. Amylomaltase (maltotriose), EC 2.4.1.25
   Maltose + Maltotriose → D-Glucose + Maltotetraose  (cytosol)
   Genes: SEED_fig_6666666_289163_peg_1109

72. Maltodextrin glucosidase (maltotriose), EC 3.2.1.20
   H2O + Maltotriose → D-Glucose + Maltose  (cytosol)
   Genes: SEED_fig_6666666_289163_peg_1422 or SEED_fig_6666666_289163_peg_2393 or SEED_fig_6666666_289163_peg_3058

73. Maltose trehalose isomerase, EC 5.4.99.16
   Trehalose ⇌ Maltose  (cytosol)
   Genes: SEED_fig_6666666_289163_peg_3594

74. UDPglucose 4-epimerase, EC 5.1.3.2
   UDPglucose ⇌ UDPgalactose  (cytosol)
   Genes: SEED_fig_6666666_289163_peg_77

75. Galactitol-1-phosphate dehydrogenase, EC 1.1.1.251, 1.1.1.
   Galactitol 1-phosphate + NAD+ ⇌ H+ + NADH + D-Tagatose 6-phosphate  (cytosol)
   Genes: SEED_fig_6666666_289163_peg_2455

76. Phosphofructokinase, EC 2.7.1.56
   ATP + D-Tagatose 6-phosphate → ADP + H+ + D-Tagatose 1,6-biphosphate  (cytosol)
   Genes: SEED_fig_6666666_289163_peg_991

77. Gluconokinase, EC 2.7.1.12
   ATP + D-Gluconate → 6-Phospho-D-gluconate + ADP + H+  (cytosol)
   Genes: SEED_fig_6666666_289163_peg_3796

78. Glucuronate isomerase (D-glucuronate), EC 5.3.1.12
   D-Glucuronate ⇌ D-Fructuronate  (cytosol)
   Genes: SEED_fig_6666666_289163_peg_3764

79. Mannonate oxidoreductase, EC 1.1.1.57
   D-Mannonate + NAD+ ⇌ D-Fructuronate + H+ + NADH  (cytosol)
   Genes: SEED_fig_6666666_289163_peg_2933 or SEED_fig_6666666_289163_peg_3765

80. Glucuronate isomerase (D-galacturonate), EC 5.3.1.12
   D-Galacturonate ⇌ D-Tagaturonate  (cytosol)
   Genes: SEED_fig_6666666_289163_peg_3764

81. Tagaturonate reductase, EC 1.1.1.58
   D-Altronate + NAD+ ⇌ H+ + NADH + D-Tagaturonate  (cytosol)

82. Hexokinase (D-mannose:ATP), EC 2.7.1.7
   ATP + D-Mannose → ADP + H+ + D-Mannose 6-phosphate  (cytosol)

83. Phosphomannomutase, EC 5.4.2.8
   D-Mannose 1-phosphate ⇌ D-Mannose 6-phosphate  (cytosol)
   Genes: SEED_fig_6666666_289163_peg_1032 or SEED_fig_6666666_289163_peg_195

84. Hydroxypyruvate isomerase, EC 5.3.1.22
   Hydroxypyruvate ⇌ 2-Hydroxy-3-oxopropanoate  (cytosol)
   Genes: SEED_fig_6666666_289163_peg_2259

85. Tartronate semialdehyde reductase, EC 1.1.1.60
   2-Hydroxy-3-oxopropanoate + H+ + NADH ⇌ (R)-Glycerate + NAD+  (cytosol)
   Genes: SEED_fig_6666666_289163_peg_2070

86. Hydroxypyruvate reductase (NADH), EC 1.1.1.81
   H+ + Hydroxypyruvate + NADH → (R)-Glycerate + NAD+  (cytosol)
   Genes: SEED_fig_6666666_289163_peg_1006 or SEED_fig_6666666_289163_peg_1779 or SEED_fig_6666666_289163_peg_2653

87. Hydroxypyruvate reductase (NADPH), EC 1.1.1.81
   H+ + Hydroxypyruvate + NADPH → (R)-Glycerate + NADP+  (cytosol)
   Genes: SEED_fig_6666666_289163_peg_2653

88. Ketoinositol reductase
   Myo-Inositol + NADP+ ⇌ H+ + NADPH + 2-Inosose  (cytosol)
   Genes: SEED_fig_6666666_289163_peg_2228 or SEED_fig_6666666_289163_peg_2256

89. B-galactosidase, EC 3.2.1.23
   H2O + Lactose → D-Galactose + D-Glucose  (cytosol)
   Genes: SEED_fig_6666666_289163_peg_2125 or SEED_fig_6666666_289163_peg_2480 or SEED_fig_6666666_289163_peg_3184

90. B-galactosidase, EC 3.2.1.23
   H2O + Lactose → D-Galactose + D-Glucose  (periplasm)
   Genes: SEED_fig_6666666_289163_peg_3184

91. Lactaldehyde dehydrogenase, EC 1.2.1.22
   H2O + L-Lactaldehyde + NAD+ → 2 H+ + L-Lactate + NADH  (cytosol)
   Genes: SEED_fig_6666666_289163_peg_197 or SEED_fig_6666666_289163_peg_2453 or SEED_fig_6666666_289163_peg_3453

92. Lacaldehyde reductase (S-propane-1,2-diol forming), EC 1.1.1.77
   H+ + L-Lactaldehyde + NADH ⇌ (S)-Propane-1,2-diol + NAD+  (cytosol)
   Genes: SEED_fig_6666666_289163_peg_4057

93. Methylmalonyl-CoA decarboxylase, EC 4.1.1.9
   H+ + (S)-Methylmalonyl-CoA → CO2 + Propanoyl-CoA  (cytosol)

94. D-mannonate hydrolyase, EC 4.2.1.8
   D-Mannonate → 2-Dehydro-3-deoxy-D-gluconate + H2O  (cytosol)
   Genes: SEED_fig_6666666_289163_peg_3813

95. Phosphoglycolate phosphatase, EC 3.1.3.18
   2-Phosphoglycolate + H2O → Glycolate + Phosphate  (cytosol)
   Genes: SEED_fig_6666666_289163_peg_1996 or SEED_fig_6666666_289163_peg_2028 or SEED_fig_6666666_289163_peg_3676 or SEED_fig_6666666_289163_peg_753

96. Glycolate oxidase
   Glycolate + Menaquinone 8 → Glyoxylate + Menaquinol 8  (cytosol)
   Genes: SEED_fig_6666666_289163_peg_935

97. Sucrose hydrolyzing enzyme, EC 3.2.1.48
   H2O + Sucrose → D-Fructose + D-Glucose  (cytosol)
   Genes: SEED_fig_6666666_289163_peg_1422

98. Trehalose-6-phosphate hydrolase, EC 3.2.1.93
   H2O + Alpha,alpha'-Trehalose 6-phosphate → D-Glucose 6-phosphate + D-Glucose  (cytosol)
   Genes: SEED_fig_6666666_289163_peg_1422

99. Uridine hydrolase, EC 3.2.2.3
   H2O + Uridine → D-Ribose + Uracil  (cytosol)
   Genes: SEED_fig_6666666_289163_peg_2799 or SEED_fig_6666666_289163_peg_711

100. Xylose isomerase, EC 5.3.1.5
   D-Xylose ⇌ D-Xylulose  (cytosol)
   Genes: SEED_fig_6666666_289163_peg_2229

101. Xylulokinase, EC 2.7.1.17
   ATP + D-Xylulose → ADP + H+ + D-Xylulose 5-phosphate  (cytosol)
   Genes: SEED_fig_6666666_289163_peg_2231

102. Formyl-CoA Transferase, EC 2.8.3.16
   Formyl-CoA + Oxalate ⇌ Formate + Oxalyl-CoA  (cytosol)
   Genes: SEED_fig_6666666_289163_peg_2708 or SEED_fig_6666666_289163_peg_3558

103. Oxalyl-CoA decarboxylase, EC 4.1.1.8
   H+ + Oxalyl-CoA → CO2 + Formyl-CoA  (cytosol)